EMBL GEMs Sediminibacterium salmoneum NBRC 103935: Vitamins and Cofactor Biosynthesis
Organism: Sediminibacterium salmoneum NBRC 103935
5 reactions and 6 genes.
The model file names no subsystems; reactions are grouped by the subsystem or pathway that their identifiers have in BiGG, VMH, KEGG or MetaCyc, so a group may be only a fragment of its pathway.

1. Oxygen Independent coproporphyrinogen-III oxidase (CPPPGOAN2)
   2 S-Adenosyl-L-methionine + Coproporphyrinogen III + 2 NADPH + 2 Ferredoxin (oxidized form 4:2) -> 2 CO2 + 2 5'-Deoxyadenosine + 2 H+ + 2 L-Methionine + 2 NADP+ + Protoporphyrinogen IX + 2 Ferredoxin (reduced form 4:2)  (cytosol)
   Genes: WP_026764274.1

2. Futalosine synthase (FUTS)
   Chorismate + H+ + IMP + Phosphoenolpyruvate -> CO2 + 2 Phosphate + Pyruvate + Futalosine  (cytosol)
   Genes: WP_026763369.1

3. Futalosine hydrolase (FUTH), EC 3.2.2.26
   H2O + Futalosine -> Hypoxanthine + De-hypoxanthine futalosine  (cytosol)
   Genes: WP_051417221.1

4. Dehypoxanthinylfutalosine cyclase (DHXFUTC)
   2 S-Adenosyl-L-methionine + 2 Flavodoxin reduced + De-hypoxanthine futalosine -> 2 5'-Deoxyadenosine + 2 Flavodoxin semi oxidized + 2 L-Methionine + Cyclic de-hypoxanthine futalosine  (cytosol)
   Genes: WP_026764861.1 or WP_037351617.1

5. 1,4-dihydroxy-6-naphthoate synthase (DHNAS)
   Cyclic de-hypoxanthine futalosine -> 1,4-Dihydroxy-2-naphthoate + D-Glyceraldehyde  (cytosol)
   Genes: WP_037351685.1